Path2Models BMID000000140723: Fructose and mannose metabolism
Organism: Salmonella dublin (strain CT_02021853)
36 reactions and 71 genes.
The model assigns no subsystems; reactions are grouped by the KEGG pathway of their KEGG reaction, so a group may be only a fragment of its pathway. Arrows are two-way because the pipeline did not curate directions.

1. D-fructose-1,6-bisphosphate D-glyceraldehyde-3-phosphate-lyase (glycerone-phosphate-forming), EC 4.1.2.13
   D-fructofuranose 1,6-bisphosphate(4-) <-> D-glyceraldehyde 3-phosphate + glycerone phosphate  (intracellular)
   Genes: SeD_A3410 or MetaCyc_GH9O_692_MONOMER or MetaCyc_GH9O_880_MONOMER or MetaCyc_GH9O_3619_MONOMER or MetaCyc_GH9O_3816_MONOMER or MetaCyc_GH9O_4688_MONOMER or MetaCyc_GH9O_4971_MONOMER or MetaCyc_GH9O_5042_MONOMER

2. D-glyceraldehyde-3-phosphate aldose-ketose-isomerase, EC 5.3.1.1
   glycerone phosphate <-> D-glyceraldehyde 3-phosphate  (intracellular)
   Genes: SeD_A4480 or MetaCyc_GH9O_5045_MONOMER

3. D-Fructose 1-phosphate D-glyceraldehyde-3-phosphate-lyase, EC 4.1.2.13
   D-glyceraldehyde + glycerone phosphate <-> D-fructofuranose 1-phosphate(2-)  (intracellular)
   Genes: SeD_A3410 or MetaCyc_GH9O_692_MONOMER or MetaCyc_GH9O_880_MONOMER or MetaCyc_GH9O_3619_MONOMER or MetaCyc_GH9O_3816_MONOMER or MetaCyc_GH9O_4971_MONOMER or MetaCyc_GH9O_5042_MONOMER

4. Protein-N(pai)-phosphohistidine:sugar N(pai)-phosphotransferase, EC 2.7.1.69
   2 H(+) + Protein histidine + D-fructofuranose 1-phosphate(2-) <-> beta-D-fructofuranose + Protein N(pi)-phospho-L-histidine  (intracellular)
   Genes: SeD_A2554 or SeD_A2556

5. Protein-N(pai)-phosphohistidine:sugar N(pai)-phosphotransferase, EC 2.7.1.69
   2 H(+) + Protein histidine + D-sorbitol-6-phosphate <-> D-mannitol + Protein N(pi)-phospho-L-histidine  (intracellular)
   Genes: SeD_A4070

6. Protein-N(pai)-phosphohistidine:sugar N(pai)-phosphotransferase, EC 2.7.1.69
   2 H(+) + D-mannopyranose 6-phosphate(2-) + Protein histidine <-> D-mannopyranose + Protein N(pi)-phospho-L-histidine  (intracellular)
   Genes: SeD_A1484 or SeD_A1485 or SeD_A1486 or SeD_A4162 or SeD_A4163 or SeD_A4164 or SeD_A4165 or SeD_A4949 or SeD_A4950 or SeD_A4951 or SeD_A4952

7. Protein-N(pai)-phosphohistidine:sugar N(pai)-phosphotransferase, EC 2.7.1.69
   2 H(+) + D-glucitol 6-phosphate + Protein histidine <-> D-glucitol + Protein N(pi)-phospho-L-histidine  (intracellular)
   Genes: SeD_A3141 or SeD_A3142 or SeD_A3143

8. D-Glucitol:NAD+ 2-oxidoreductase, EC 1.1.1.12, 1.1.1.14, 1.1.1.15, 1.1.1.9
   H(+) + NADH(2-) + beta-D-fructofuranose <-> D-glucitol + NAD(+)  (intracellular)
   Genes: SeD_A2059

9. D-Mannitol-1-phosphate:NAD+ 5-oxidoreductase, EC 1.1.1.140, 1.1.1.17
   H(+) + NADH(2-) + beta-D-fructofuranose 6-phosphate(2-) <-> NAD(+) + D-sorbitol-6-phosphate  (intracellular)
   Genes: SeD_A4071 or MetaCyc_GH9O_3516_MONOMER

10. D-sorbitol-6-phosphate:NAD 2-oxidoreductase, EC 1.1.1.140
   H(+) + NADH(2-) + beta-D-fructofuranose 6-phosphate(2-) <-> D-glucitol 6-phosphate + NAD(+)  (intracellular)
   Genes: SeD_A3144

11. R03234, EC 1.1.1.-
   H(+) + NADPH + L-sorbose 1-phosphate <-> D-glucitol 6-phosphate + NADP(+)  (intracellular)
   Genes: SeD_A1794

12. GDP-L-fucose:NADP+ 4-oxidoreductase (3,5-epimerizing), EC 1.1.1.271
   H(+) + GDP-4-dehydro-6-deoxy-alpha-D-mannose(2-) + NADPH <-> GDP-beta-L-fucose(2-) + NADP(+)  (intracellular)
   Genes: SeD_A2448

13. ATP:D-mannose 6-phosphotransferase, EC 2.7.1.1, 2.7.1.7
   H(+) + D-mannopyranose 6-phosphate(2-) + ADP <-> D-mannopyranose + ATP  (intracellular)
   Genes: SeD_A1484 or SeD_A1485 or SeD_A1486 or SeD_A4162 or SeD_A4163 or SeD_A4164 or SeD_A4165 or SeD_A4949 or SeD_A4950 or SeD_A4951 or SeD_A4952

14. alpha-D-Glucose aldose-ketose-isomerase, EC 5.3.1.5
   alpha-D-glucose <-> beta-D-fructofuranose  (intracellular)
   Genes: SeD_A4044

15. ATP:D-fructose 6-phosphotransferase, EC 2.7.1.1, 2.7.1.4
   H(+) + ADP + beta-D-fructofuranose 6-phosphate(2-) <-> beta-D-fructofuranose + ATP  (intracellular)
   Genes: SeD_A0431 or SeD_A4464

16. ATP:D-fructose 1-phosphotransferase, EC 2.7.1.3
   H(+) + ADP + D-fructofuranose 1-phosphate(2-) <-> beta-D-fructofuranose + ATP  (intracellular)
   Genes: SeD_A2554 or SeD_A2556

17. ATP:D-fructose-1-phosphate 6-phosphotransferase, EC 2.7.1.56
   H(+) + D-fructofuranose 1,6-bisphosphate(4-) + ADP <-> ATP + D-fructofuranose 1-phosphate(2-)  (intracellular)
   Genes: SeD_A2555 or MetaCyc_GH9O_801_MONOMER

18. L-Rhamnulose-1-phosphate lactaldehyde-lyase, EC 4.1.2.19
   (S)-lactaldehyde + glycerone phosphate <-> L-rhamnulose 1-phosphate(2-)  (intracellular)
   Genes: SeD_A4440 or MetaCyc_GH9O_5001_MONOMER

19. ATP:L-rhamnulose 1-phosphotransferase, EC 2.7.1.5
   H(+) + L-rhamnulose 1-phosphate(2-) + ADP <-> L-rhamnulose + ATP  (intracellular)
   Genes: SeD_A4442 or MetaCyc_GH9O_5003_MONOMER

20. L-Rhamnose ketol-isomerase, EC 5.3.1.14
   L-rhamnulose <-> L-rhamnopyranose  (intracellular)
   Genes: SeD_A4441 or MetaCyc_GH9O_5002_MONOMER

21. R02438
   L-rhamnofuranose <-> L-rhamnopyranose  (intracellular)

22. L-Fuculose-1-phosphate lactaldehyde-lyase, EC 4.1.2.17
   (S)-lactaldehyde + glycerone phosphate <-> L-fuculose 1-phosphate(2-)  (intracellular)
   Genes: SeD_A3297 or MetaCyc_GH9O_3691_MONOMER

23. ATP:L-fuculose 1-phosphotransferase, EC 2.7.1.51
   H(+) + L-fuculose 1-phosphate(2-) + ADP <-> L-fuculose + ATP  (intracellular)
   Genes: SeD_A3302 or MetaCyc_GH9O_3697_MONOMER

24. L-fucose aldose-ketose-isomerase, EC 5.3.1.25, 5.3.1.3
   L-fuculose <-> L-fucose  (intracellular)
   Genes: SeD_A3301 or MetaCyc_GH9O_3695_MONOMER

25. ATP:D-fructose-6-phosphate 1-phosphotransferase, EC 2.7.1.11
   H(+) + D-fructofuranose 1,6-bisphosphate(4-) + ADP <-> ATP + beta-D-fructofuranose 6-phosphate(2-)  (intracellular)
   Genes: SeD_A2018 or SeD_A4460 or SeD_A4484 or SeD_A4814 or MetaCyc_GH9O_2011_MONOMER or MetaCyc_GH9O_5024_MONOMER

26. D-Fructose-1,6-bisphosphate 1-phosphohydrolase, EC 3.1.3.11
   H2O + D-fructofuranose 1,6-bisphosphate(4-) <-> beta-D-fructofuranose 6-phosphate(2-) + phosphate  (intracellular)
   Genes: SeD_A4484 or SeD_A4814 or SeD_A2018 or SeD_A4460 or MetaCyc_GH9O_5050_MONOMER or MetaCyc_GH9O_5545_MONOMER

27. D-mannose-6-phosphate aldose-ketose-isomerase, EC 5.3.1.8
   beta-D-fructofuranose 6-phosphate(2-) <-> D-mannopyranose 6-phosphate(2-)  (intracellular)
   Genes: SeD_A1876 or MetaCyc_GH9O_1849_MONOMER

28. D-mannose 6-phosphate 1,6-phosphomutase, EC 5.4.2.8
   alpha-D-mannose 1-phosphate(2-) <-> D-mannopyranose 6-phosphate(2-)  (intracellular)
   Genes: SeD_A2422 or SeD_A2444 or MetaCyc_GH9O_924_MONOMER

29. diphosphate:D-fructose-6-phosphate 1-phosphotransferase, EC 2.7.1.90
   H(+) + D-fructofuranose 1,6-bisphosphate(4-) + phosphate <-> diphosphate(3-) + beta-D-fructofuranose 6-phosphate(2-)  (intracellular)
   Genes: SeD_A2018 or SeD_A4460 or SeD_A4484 or SeD_A4814 or MetaCyc_GH9O_2011_MONOMER or MetaCyc_GH9O_5024_MONOMER

30. GTP:alpha-D-mannose-1-phosphate guanylyltransferase, EC 2.7.7.13
   H(+) + GTP + alpha-D-mannose 1-phosphate(2-) <-> diphosphate(3-) + GDP-alpha-D-mannose  (intracellular)
   Genes: SeD_A2423 or SeD_A2445 or MetaCyc_GH9O_923_MONOMER

31. GDP-mannose 4,6-hydro-lyase (GDP-4-dehydro-6-deoxy-D-mannose-forming), EC 4.2.1.47
   H2O + GDP-4-dehydro-6-deoxy-alpha-D-mannose(2-) <-> GDP-alpha-D-mannose  (intracellular)
   Genes: SeD_A2449

32. GDP:D-mannose-1-phosphate guanylyltransferase, EC 2.7.7.22
   H(+) + GDP-alpha-D-mannose + phosphate <-> H(+) + GDP(2-) + alpha-D-mannose 1-phosphate(2-)  (intracellular)
   Genes: SeD_A2423 or SeD_A2445

33. GDP-mannose:3-phosphoglycerate 3-a-D-mannosyltransferase, EC 2.4.1.217
   H(+) + 2-(alpha-D-mannosyl)-3-phosphonatoglycerate(3-) + GDP(2-) <-> H(+) + 3-phospho-D-glycerate + GDP-alpha-D-mannose  (intracellular)

34. R02261, EC 4.1.2.-
   pyruvate + (S)-lactaldehyde <-> 2-dehydro-3-deoxy-L-rhamnonate  (intracellular)
   Genes: SeD_A2633

35. L-Rhamnonate hydro-lyase, EC 4.2.1.90
   H2O + 2-dehydro-3-deoxy-L-rhamnonate <-> L-rhamnonate  (intracellular)
   Genes: SeD_A2635

36. alpha-D-mannosyl-3-phosphoglycerate phosphohydrolase, EC 3.1.3.70
   2-(alpha-D-mannosyl)-D-glycerate + phosphate <-> 2-(alpha-D-mannosyl)-3-phosphonatoglycerate(3-) + H2O  (intracellular)
   Genes: SeD_A1254 or MetaCyc_GH9O_1160_MONOMER